Glutathione metabolism in Klebsiella pneumoniae subsp pneumoniae ST258 490
Subsystem of AGORA2 Klebsiella pneumoniae subsp pneumoniae ST258 490, a genome-scale metabolic model of Klebsiella pneumoniae subsp pneumoniae ST258 490, version 2.01. It holds 13 reactions and 28 genes.
Reactions are grouped by the subsystem they have in other AGORA2 strains.

1. Alanyl Aminopeptidase (Cys-Gly) (AMPTASECG), EC 3.4.11.1, 3.4.11.2, 3.4.11.23, 3.4.13.-, 3.4.13.18
   L-cysteinylglycine + H2O => L-cysteine + Glycine  (cytoplasm)
   Genes: B333_RS0104560 or WP_002904806.1 or B333_RS0110870 or B333_RS0124735 or B333_RS0108930 or B333_RS0119395 or B333_RS0123160 or B333_RS0101195 or WP_002913953.1 or B333_RS0123160
   Rhea 28786; KEGG R00899; MetaNetX MNXR95828

2. Gamma-Glutamylcysteine Synthetase (GLUCYS), EC 6.3.2.2
   ATP + L-cysteine + L-glutamate => ADP + gamma-L-Glutamyl-L-cysteine + H+ + phosphate  (cytoplasm)
   Genes: B333_RS0112065 or WP_002914353.1
   Rhea 13288; KEGG R00894; MetaNetX MNXR100074

3. Glutathione Synthetase (GTHS), EC 6.3.2.3
   ATP + gamma-L-Glutamyl-L-cysteine + Glycine => ADP + Reduced glutathione + H+ + phosphate  (cytoplasm)
   Genes: B333_RS0110265
   Rhea 13560; KEGG R00497; MetaNetX MNXR100450

4. Glutathione: 15-HPETE oxidoreductase (GOR)
   15(S)-HPETE(1-) + 2 Reduced glutathione <=> Oxidized glutathione + H2O + (15S)-15-Hydroxy-5,8,11-cis-13-trans-eicosatetraenoate  (cytoplasm)
   Genes: WP_002909084.1 or WP_002901230.1 or B333_RS0114335

5. glutathione disulfide reductase (GTHRD), EC 1.8.1.7
   2 Reduced glutathione + NADP+ <=> Oxidized glutathione + H+ + NADPH  (cytoplasm)
   Genes: B333_RS0112495
   MetaNetX MNXR2826

6. Glutathione Peroxidase (GTHP), EC 1.11.1.9
   2 Reduced glutathione + Hydrogen peroxide => Oxidized glutathione + 2 H2O  (cytoplasm)
   Genes: WP_002909084.1 or WP_002901230.1 or B333_RS0114335 or WP_002901230.1 or WP_002909084.1 or B333_RS0114335
   MetaNetX MNXR2828

7. Glutathione:poly(4-glutamyl-cysteinyl)glycine 4-glutamylcysteinyltransferase (PGCGGCT)
   (gamma-Glutamylcysteine)n-glycine + Reduced glutathione <=> [Glu(-Cys)]n+1-Gly + Glycine  (cytoplasm)
   Genes: WP_004151413.1 or WP_004151873.1

8. (5-L-Glutamyl)-L-Amino-Acid 5-Glutamyltransferase (Cyclizing) (r0568), EC 2.3.2.4
   gamma-L-Glutamyl-L-cysteine => 5-oxoprolinate + L-cysteine  (cytoplasm)
   Genes: WP_002910650.1 or WP_002886724.1
   KEGG R02743; MetaNetX MNXR105350

9. 5-Oxoproline Amidohydrolase (ATP-Hydrolysing) (Ir) (OPAHir), EC 3.5.2.9
   5-oxoprolinate + ATP + 2 H2O => ADP + L-glutamate + H+ + phosphate  (cytoplasm)
   Genes: WP_004151024.1 or B333_RS0110225 or WP_002916572.1
   MetaNetX MNXR33124

10. (5-Glutamyl)-peptide:amino-acid 5-glutamyltransferase (5GLUP5T1), EC 2.3.2.2
   L-3-Cyanoalanine + L-glutamate + H+ <=> gamma-Glutamyl-beta-cyanoalanine + H2O  (cytoplasm)
   Genes: B333_RS0106760 or B333_RS0106365
   MetaNetX MNXR74185

11. (5-Glutamyl)-peptide:amino-acid 5-glutamyltransferase (5GLUP5T2), EC 2.3.2.2
   L-3-Cyanoalanine + L-glutamate + 2 H+ => gamma-Glutamyl-3-aminopropiononitrile + CO2 + H2O  (cytoplasm)
   Genes: B333_RS0106760 or B333_RS0106365
   MetaNetX MNXR79647

12. Gamma-glutamyltransferase (GGTA), EC 2.3.2.2
   L-cysteinylglycine + L-glutamate => Reduced glutathione + H2O  (cytoplasm)
   Genes: B333_RS0106365 or B333_RS0106760
   MetaNetX MNXR31648

13. trypanothione:hydroperoxide oxidoreductase (TPTHOR)
   N1,N8-Bis(glutathionyl)spermidine + Hydroperoxide <=> H2O + ROH + Trypanothione disulfide  (cytoplasm)
   Genes: WP_002913805.1 or WP_002890386.1 or WP_002906030.1